Nitrogen metabolism in Saccharomyces cerevisiae S288C
Subsystem of Model Exported from COBRA Toolbox (hongzhonglu/yeast_GEM_multi_omics_analysis), a genome-scale metabolic model of Saccharomyces cerevisiae S288C. It holds 6 reactions and 2 genes.

1. bicarbonate formation (r_1664)
   CO2 + H2O ⇌ bicarbonate + H+  (cytoplasm)

2. bicarbonate formation (r_1665)
   CO2 + H2O ⇌ bicarbonate + H+  (cytoplasm)

3. bicarbonate formation (r_1667)
   CO2 + H2O ⇌ bicarbonate + H+  (cytoplasm)
   Genes: NCE103 [YNL036W]

4. bicarbonate formation (r_1668)
   CO2 + H2O ⇌ bicarbonate + H+  (cytoplasm)

5. nitric oxide, NADH2:oxygen oxidoreductase (r_4254)
   NADH + 2 oxygen + 2 nitric oxide → H+ + NAD + 2 nitrate  (cytoplasm)
   Genes: YHB1 [YGR234W]
   Note: added after new annotation (PR #142) | MetaNetX ID curated (PR #220) | KEGG ID curated (PR #220)

6. nitric oxide, NADPH2:oxygen oxidoreductase (r_4255)
   NADPH + 2 oxygen + 2 nitric oxide → H+ + NADP(+) + 2 nitrate  (cytoplasm)
   Genes: YHB1 [YGR234W]
   Note: added after new annotation (PR #142)